P2_E9 (Mvgnu/glyclact): Redox Metabolism
Organism: an organism or community that the file does not name
12 reactions and 10 genes.
The model file names no subsystems; reactions are grouped by the subsystem or pathway that their identifiers have in BiGG, VMH, KEGG or MetaCyc, so a group may be only a fragment of its pathway.

1. Aldehyde dehydrogenase  formaldehyde  NAD (ALDD1), EC 1.2.1.46
   Formaldehyde + H2O + NAD+ => Formate + 2 H+ + NADH  (cytosol)
   Genes: OECLPOMC_00898 or OECLPOMC_00998

2. FORMCOAL
   ATP + CoA + Formate <=> AMP + Formyl-CoA(4-) + Diphosphate  (cytosol)

3. Formyl coa hydrolase (FCOAH2), EC 3.1.2.10
   Formyl-CoA(4-) + H2O => CoA + Formate + H+  (cytosol)
   Genes: OECLPOMC_02403

4. BMNMSHS
   Bimane + Mycothiol (reduced) => Bimane conjugated mycothiol (mtb) + 2 H+  (cytosol)

5. Cys-1D-myo-inositol 2-deoxy-D-glucopyranoside synthase (CIGAMS)
   ATP + L-Cysteine + 1D-myo-inositol 2-deoxy-D-glucopyranoside => AMP + Cys-1D-myo-inositol 2-deoxy-D-glucopyranoside + 2 H+ + Diphosphate  (cytosol)
   Genes: OECLPOMC_02080

6. CYTBD2
   2 H+ [cytosol] + Menaquinol 8 [cytosol] + 0.5 O2 [cytosol] => H2O [cytosol] + 2 H+ [extracellular space] + Menaquinone 8 [cytosol]
   Genes: OECLPOMC_01724 and OECLPOMC_01725 and OECLPOMC_01726

7. FETRANS
   Iron(II) mycobactin T <=> Fe2+ + Mycobactin T  (cytosol)

8. MYCTR
   2 Mycothiol (reduced) + NADP+ <=> H+ + Mycothiol (oxidized - dimer) + NADPH  (cytosol)
   Genes: OECLPOMC_00391

9. MYCTR2
   Oxidized glutathione + 2 Mycothiol (reduced) => 2 Reduced glutathione + Mycothiol (oxidized - dimer)  (cytosol)
   Genes: OECLPOMC_00391

10. Nitronate Monooxygenase (NMO)
   Ethanolamine + Reduced FMN + O2 => Acetaldehyde + FMN C17H19N4O9P + Nitrite + 6 H+  (cytosol)
   Genes: OECLPOMC_00811

11. CMCBTFL
   Carboxymycobactin T (R=8 carbon, final carbon is carboxyl group) [cytosol] + Iron (Fe3+) [extracellular space] => Iron(III) chelated carboxymycobactin T (R=8 carbon, final carbon is carboxyl group) [cytosol]
   Genes: OECLPOMC_00944

12. CMCBTFU
   Iron(III) chelated carboxymycobactin T (R=8 carbon, final carbon is carboxyl group) => Carboxymycobactin T (R=8 carbon, final carbon is carboxyl group) + Iron (Fe3+) + H+  (cytosol)
   Genes: OECLPOMC_00944

Genes: OECLPOMC_00898, OECLPOMC_00998, OECLPOMC_02080, OECLPOMC_00944, OECLPOMC_01724, OECLPOMC_01725, OECLPOMC_01726, OECLPOMC_02403, OECLPOMC_00391, OECLPOMC_00811